GCA_000018045.1 (dienerlab/2026_strain_course): adenosylcobinamide-GDP salvage from cobinamide I
Organism: an organism or community that the file does not name
8 reactions and 4 genes.

- ATP + Cobinamide <=> Triphosphate + Adenosyl cobinamide in the cytosol. ATP:cobinamide Cobeta-adenosyltransferase (EC 2.5.1.17), encoded by CP000822_1_1126 or CP000822_1_2004 or CP000822_1_656.
- ATP + Cob(I)yrinate diamide <=> Triphosphate + Adenosyl cobyrinate diamide in the cytosol. ATP:cob(I)yrinic acid-a,c-diamide Cobeta-adenosyltransferase (EC 2.5.1.17), encoded by CP000822_1_1126 or CP000822_1_2004 or CP000822_1_656.
- ATP + Cbl <=> Triphosphate + Calomide in the cytosol. ATP:cob(I)alamin Co-beta-adenosyltransferase (EC 2.5.1.17), encoded by CP000822_1_1126 or CP000822_1_2004 or CP000822_1_656.
- ATP + Adenosyl cobinamide => H+ + ADP + Adenosyl cobinamide phosphate in the cytosol. Adenosyl cobinamide kinase (EC 2.7.1.156), encoded by CP000822_1_688.
- GTP + Adenosyl cobinamide phosphate <=> PPi + Adenosylcobinamide-GDP in the cytosol. Adenosyl cobinamide phosphate guanyltransferase (EC 2.7.7.62), encoded by CP000822_1_688.
- GTP + Adenosyl cobinamide => H+ + GDP + Adenosyl cobinamide phosphate in the cytosol. rxn04413 (EC 2.7.1.156), encoded by CP000822_1_688.
- H2O + ATP + Cbl => PPi + Phosphate + H+ + Calomide in the cytosol. cob(I)alamin adenosyltransferase (EC 2.5.1.17), encoded by CP000822_1_1126 or CP000822_1_2004 or CP000822_1_656.
- FMNH2 + 2 Cob(II)yrinate diamide <=> 3 H+ + FMN + 2 Cob(I)yrinate diamide in the cytosol. cob(II)yrinic acid-a,c-diamide:FMN oxidoreductase (EC 2.5.1.17), encoded by CP000822_1_1126 or CP000822_1_2004 or CP000822_1_656.